ec042 (PaulineGHG/aucomana): Bifidobacterium shunt
Organism: an organism or community that the file does not name
12 reactions and 28 genes.

reaction | equation | compartment | EC | gene rule | PMID
transketolase 2 | D-sedoheptulose 7-phosphate + D-glyceraldehyde 3-phosphate <-> D-ribose 5-phosphate + D-xylulose 5-phosphate | cytosol | - | (EC042_3144) or (EC042_2664) | -
ribose 5-phosphate isomerase A | D-ribose 5-phosphate <-> D-ribulose 5-phosphate | cytosol | - | (EC042_4457) or (EC042_3124) | -
ribulose-phosphate 3-epimerase | D-ribulose 5-phosphate <-> D-xylulose 5-phosphate | cytosol | - | EC042_3647 | -
enolase | 2-phospho-D-glycerate <-> H2O + phosphoenolpyruvate | cytosol | - | (EC042_1728) or (EC042_2978) | -
pyruvate kinase II | H+ + phosphoenolpyruvate + ADP -> pyruvate + ATP | cytosol | - | (EC042_1843) or (EC042_2021) | -
2,3-bisphosphoglycerate-independent phosphoglycerate mutase | 2-phospho-D-glycerate <-> 3-phospho-D-glycerate | cytosol | - | (EC042_0775) or (EC042_3922) or (EC042_4892) | -
phosphoglycerate kinase | 3-phospho-D-glycerate + ATP <-> ADP + 3-phospho-D-glyceroyl phosphate | cytosol | - | EC042_3135 | -
glyceraldehyde-3-phosphate dehydrogenase C | D-glyceraldehyde 3-phosphate + phosphate + NAD+ <-> H+ + 3-phospho-D-glyceroyl phosphate + NADH | cytosol | - | (EC042_1945) or (EC042_1547) | -
Acetate kinase | ATP + acetate <-> ADP + acetyl phosphate | cytosol | - | (EC042_2537) or (EC042_3407) or (EC042_2016) | -
Glucokinase | D-glucopyranose + ATP -> ADP + H+ + D-glucopyranose 6-phosphate | cytosol | - | (EC042_1189) or (EC042_3506) or (EC042_1256) or (EC042_1742) or (EC042_2607) or (EC042_1255) or (EC042_0704) | -
glucose-6-phosphate isomerase | D-glucopyranose 6-phosphate <-> β-D-fructofuranose 6-phosphate | cytosol | - | EC042_4395 | -
transaldolase A | D-sedoheptulose 7-phosphate + D-glyceraldehyde 3-phosphate <-> β-D-fructofuranose 6-phosphate + D-erythrose 4-phosphate | cytosol | - | (EC042_0009) or (EC042_2663) | -